De Novo Triacylglycerol Biosynthesis TG(14:0/15:0/20:1(11Z)) (SMP0063968, PW064978)

Organism: Mus musculus
Category: Metabolic
Propagated by homology from PW017107

Description
A triglyceride (TG, triacylglycerol, TAG, or triacylglyceride) is an ester derived from glycerol and three fatty acids. Triglycerides are the main constituents of body fat in humans and other animals, as well as vegetable fat. They are also present in the blood to enable the bidirectional transference of adipose fat and blood glucose from the liver, and are a major component of human skin oils (Wikipedia). De novo biosynthesis of triglycerides is also known as the phosphatidic acid pathway, and it is mainly associated with the liver and adipose tissue. All membrane-localized enzymes are coloured dark green in the image. First, dihydroxyacetone phosphate (or glycerone phosphate) from glycolysis is used by the cytosolic enzyme glycerol-3-phosphate dehydrogenase [NAD(+)] to synthesize sn-glycerol 3-phosphate. Second, the mitochondrial outer membrane enzyme glycerol-3-phosphate acyltransferase esterifies an acyl-group to the sn-1 position of sn-glycerol 3-phosphate to form 1-acyl-sn-glycerol 3-phosphate (lysophosphatidic acid or LPA). The next three steps are localized to the endoplasmic reticulum membrane. The enzyme 1-acyl-sn-glycerol-3-phosphate acyltransferase converts LPA into phosphatidic acid (1,2-diacyl-sn-glycerol 3-phosphate) by esterifying an acyl-group to the sn-2 position of the glycerol backbone. Next, magnesium-dependent phosphatidate phosphatase catalyzes the conversion of phosphatidic acid into diacylglycerol. Last, the enzyme diacylglycerol O-acyltransferase synthesizes triacylglycerol from diacylglycerol and a fatty acyl-CoA.

Proteins
Diacylglycerol O-acyltransferase 1 (Dgat1, Q9Z2A7); Glycerol-3-phosphate acyltransferase 1, mitochondrial (Gpam, Q61586); Phosphatidate phosphatase LPIN1 (Lpin1, Q91ZP3); 1-acyl-sn-glycerol-3-phosphate acyltransferase beta (Agpat2, Q8K3K7); Glycerol-3-phosphate dehydrogenase [NAD(+)], cytoplasmic (Gpd1, P13707)

Metabolites
Coenzyme A; DG(14:0/15:0/0:0); Dihydroxyacetone phosphate; Glycerol 3-phosphate; Gondoyl-CoA; Hydrogen Ion; LPA(14:0/0:0); NAD; NADH; PA(14:0/15:0); Pentadecanoyl-CoA; Phosphate; TG(14:0/15:0/20:1(11Z)); Tetradecanoyl-CoA; Water

Reactions and transport
1. NADH + Dihydroxyacetone phosphate + Hydrogen Ion => NAD + Glycerol 3-phosphate; catalysed by Glycerol-3-phosphate dehydrogenase [NAD(+)], cytoplasmic (Gpd1)
2. Tetradecanoyl-CoA + Glycerol 3-phosphate => Coenzyme A + LPA(14:0/0:0); catalysed by Glycerol-3-phosphate acyltransferase 1, mitochondrial (Gpam)
3. Transport: LPA(14:0/0:0) [Mitochondrial Outer Membrane] => LPA(14:0/0:0) [Endoplasmic Reticulum Membrane]
4. Pentadecanoyl-CoA + LPA(14:0/0:0) => Coenzyme A + PA(14:0/15:0); catalysed by 1-acyl-sn-glycerol-3-phosphate acyltransferase beta (Agpat2)
5. Water + PA(14:0/15:0) => DG(14:0/15:0/0:0) + Phosphate; catalysed by Phosphatidate phosphatase LPIN1 (Lpin1)
6. Gondoyl-CoA + DG(14:0/15:0/0:0) => Coenzyme A + TG(14:0/15:0/20:1(11Z)); catalysed by Diacylglycerol O-acyltransferase 1 (Dgat1)

Linked pathways
Glycolysis via Dihydroxyacetone phosphate

References
PMID 8944226